One subsystem of AGORA2 Klebsiella pneumoniae VAKPC278, a genome-scale metabolic model of Klebsiella pneumoniae VAKPC278, version 2.01: 3 reactions and 4 genes.
Reactions are grouped by the subsystem they have in other AGORA2 strains.

1. Glycodeoxycholate hydrolysis by bile salt hydrolase (EC 3.5.1.24), periplasmatic
   Glycodeoxycholic Acid + H2O => deoxycholic acid + Glycine + H+  (periplasm)

2. rxn03289
   3alpha,7alpha,12alpha,24-Tetrahydroxy-5beta-cholestanoyl-CoA + NAD+ <=> 3alpha,7alpha,12alpha-trihydroxy-24-oxo-5beta-cholestan-26-oyl-CoA(4-) + H+ + NADH  (cytoplasm)
   Genes: Y976_RS07950 or Y976_RS15925 or WP_071526697.1 or Y976_RS19245

3. Taurodeoxycholate hydrolysis by bile salt hydrolase (EC 3.5.1.24), periplasmatic
   H2O + Taurodeoxycholic acid => deoxycholic acid + Taurine  (periplasm)

Genes: Y976_RS07950, Y976_RS15925, WP_071526697.1, Y976_RS19245

Subsystem: Bile acid metabolism